GLYCOGENSYNTH-PWY, PWY-7900, PWY-5941, PWY-7343, GLUCOSE1PMETAB-PWY in Pseudomonas putida KT2440
Subsystem of Generated from BioCyc Pathway/Genome Database (SystemsBioinformatics/pub-data), a genome-scale metabolic model of Pseudomonas putida KT2440. It holds 7 reactions and 2 genes.

reaction | equation | compartment | EC | gene rule | PMID
PHOSPHOGLUCMUT-RXN-GLC-1-P//GLC-6-P.17. | alpha-D-glucopyranose 1-phosphate <=> beta-D-glucose 6-phosphate | CCO-CYTOSOL | 5.4.2.2 | (PP_5288) or (PP_3578) | -
PHOSPHOGLUCMUT-RXN-GLC-1-P//ALPHA-GLC-6-P.23. | alpha-D-glucopyranose 1-phosphate <=> alpha-D-glucose 6-phosphate | CCO-CYTOSOL | 5.4.2.2 | (PP_5288) or (PP_3578) | -
alpha-D-Glucose 1-phosphate 1,6-phosphomutase | alpha-D-glucopyranose 1-phosphate <=> D-glucopyranose 6-phosphate | CCO-CYTOSOL | 5.4.2.2 | (PP_5288) or (PP_3578) | -
RXN-16998 | alpha-glucose 1,6-bisphosphate + a phosphoglucomutase => a phosphorylated phosphoglucomutase + D-glucopyranose 6-phosphate | CCO-CYTOSOL | - | (PP_3578) or (PP_5288) | -
RXN-16997 | a phosphorylated phosphoglucomutase + alpha-D-glucopyranose 1-phosphate => alpha-glucose 1,6-bisphosphate + a phosphoglucomutase | CCO-CYTOSOL | - | (PP_3578) or (PP_5288) | -
RXN-16998-ALPHA-GLUCOSE-16-BISPHOSPHATE/Phosphoglucomutase//ALPHA-GLC-6-P/Phosphorylated-phosphoglucomutase.98. | alpha-glucose 1,6-bisphosphate + a phosphoglucomutase => a phosphorylated phosphoglucomutase + alpha-D-glucose 6-phosphate | CCO-CYTOSOL | - | (PP_3578) or (PP_5288) | -
RXN-16998-ALPHA-GLUCOSE-16-BISPHOSPHATE/Phosphoglucomutase//GLC-6-P/Phosphorylated-phosphoglucomutase.92. | alpha-glucose 1,6-bisphosphate + a phosphoglucomutase => a phosphorylated phosphoglucomutase + beta-D-glucose 6-phosphate | CCO-CYTOSOL | - | (PP_3578) or (PP_5288) | -

Genes: PP_3578, PP_5288